One subsystem of 709_or_mb1_mdr_rdr_dp_mb2_lib_bz_fix (emmaatlls/git_repository_emma), a genome-scale metabolic model of an organism or community that the file does not name: 11 reactions and 14 genes.
The model file names no subsystems; reactions are grouped by the subsystem or pathway that their identifiers have in BiGG, VMH, KEGG or MetaCyc, so a group may be only a fragment of its pathway.

- Sedoheptulose 1,7-bisphosphate ⇌ Dihydroxyacetone phosphate + D-Erythrose 4-phosphate in the cytosol. Sedoheptulose 1,7-bisphosphate D-glyceraldehyde-3-phosphate-lyase (EC 4.1.2.13), encoded by BFONLB_06119.
- Glyceraldehyde 3-phosphate + Sedoheptulose 7-phosphate ⇌ D-Erythrose 4-phosphate + D-Fructose 6-phosphate in the cytosol. Transaldolase (EC 2.2.1.2), encoded by BFONLB_02544 or BFONLB_05208.
- D-Erythrose 4-phosphate + D-Xylulose 5-phosphate ⇌ D-Fructose 6-phosphate + Glyceraldehyde 3-phosphate in the cytosol. Transketolase (EC 2.2.1.1), encoded by BFONLB_02105 or BFONLB_02542.
- Alpha-D-Ribose 5-phosphate + D-Xylulose 5-phosphate ⇌ Glyceraldehyde 3-phosphate + Sedoheptulose 7-phosphate in the cytosol. Transketolase (EC 2.2.1.1), encoded by BFONLB_02105 or BFONLB_02542.
- D-Glucose 6-phosphate + Nicotinamide adenine dinucleotide phosphate ⇌ 6-phospho-D-glucono-1,5-lactone + H+ + Nicotinamide adenine dinucleotide phosphate - reduced in the cytosol. Glucose 6-phosphate dehydrogenase (EC 1.1.1.363, 1.1.1.49), encoded by BFONLB_02541.
- 6-phospho-D-glucono-1,5-lactone + H2O → 6-Phospho-D-gluconate + H+ in the cytosol. 6-phosphogluconolactonase (EC 3.1.1.31), encoded by BFONLB_02546.
- 6-Phospho-D-gluconate + Nicotinamide adenine dinucleotide phosphate → CO2 + Nicotinamide adenine dinucleotide phosphate - reduced + D-Ribulose 5-phosphate in the cytosol. Phosphogluconate dehydrogenase (EC 1.1.1.351, 1.1.1.44), encoded by BFONLB_02543 or BFONLB_03679.
- D-Ribulose 5-phosphate ⇌ D-Xylulose 5-phosphate in the cytosol. Ribulose 5-phosphate 3-epimerase (EC 5.1.3.1), encoded by BFONLB_01874.
- Alpha-D-Ribose 5-phosphate ⇌ D-Ribulose 5-phosphate in the cytosol. Ribose-5-phosphate isomerase (EC 5.3.1.6), encoded by BFONLB_01218 or BFONLB_03110 or BFONLB_06139.
- D-Glucose 6-phosphate ⇌ Beta D glucose 6 phosphate in the cytosol. Glucose 6 phosphate isomerase (EC 5.1.3.15, 5.3.1.9), encoded by BFONLB_06526.
- Beta D glucose 6 phosphate + Nicotinamide adenine dinucleotide phosphate → 6-phospho-D-glucono-1,5-lactone + H+ + Nicotinamide adenine dinucleotide phosphate - reduced in the cytosol. Beta-D-Glucose-6-phosphate NADP+ 1-oxoreductase (EC 1.1.1.363, 1.1.1.49), encoded by BFONLB_02541.

Genes: BFONLB_06119, BFONLB_02541, BFONLB_06526, BFONLB_02543, BFONLB_03679, BFONLB_02546, BFONLB_01874, BFONLB_01218, BFONLB_03110, BFONLB_06139, BFONLB_02544, BFONLB_05208, BFONLB_02105, BFONLB_02542

Subsystem: Pentose phosphate pathway